One subsystem of Listeria_monocytogenes_SLCC_2540 (opencobra/cobratoolbox), a genome-scale metabolic model of Listeria monocytogenes: 7 reactions and 8 genes.

- 2-Oxoglutarate + D-alanine <-> pyruvate + D-Glutamate in the cytosol. D-alanine transaminase (EC 2.6.1.21), encoded by 879089.6.peg.1699.
- D-Glutamate <-> L-glutamate(1-) in the cytosol. glutamate racemase (EC 5.1.1.3), encoded by 879089.6.peg.1223.
- ATP + L-glutamate(1-) + Ammonium -> H+ + phosphate + ADP + L-glutamine in the cytosol. glutamine synthetase (EC 6.3.1.2), encoded by 879089.6.peg.1349.
- NADP+ + 2 L-glutamate(1-) <-> H+ + NADPH + 2-Oxoglutarate + L-glutamine in the cytosol. L-Glutamate:NADP+ oxidoreductase (transaminating), encoded by 879089.6.peg.1813 and 879089.6.peg.1814.
- H2O + NADP+ + L-glutamate(1-) <-> H+ + NADPH + 2-Oxoglutarate + Ammonium in the cytosol. glutamate dehydrogenase (NADP) (EC 1.4.1.13, 1.4.1.3, 1.4.1.4), encoded by 879089.6.peg.564.
- H+ + NADPH + 2-Oxoglutarate + L-glutamine -> NADP+ + 2 L-glutamate(1-) in the cytosol. glutamate synthase (NADPH) (EC 1.4.1.13), encoded by 879089.6.peg.1813 and 879089.6.peg.1814.
- H+ + L-glutamate(1-) -> CO2 + 4-Aminobutanoate in the cytosol. Glutamate Decarboxylase (EC 4.1.1.15), encoded by 879089.6.peg.2399 or 879089.6.peg.2469.

Genes: 879089.6.peg.1699, 879089.6.peg.1349, 879089.6.peg.2399, 879089.6.peg.2469, 879089.6.peg.564, 879089.6.peg.1813, 879089.6.peg.1814, 879089.6.peg.1223

Subsystem: Glutamate metabolism